One subsystem of Lactococcus_2 (cgj-tang/MAMBO_MCMC_run), a genome-scale metabolic model of an organism or community that the file does not name: 9 reactions and 7 genes.
The model file names no subsystems; reactions are grouped by the subsystem or pathway that their identifiers have in BiGG, VMH, KEGG or MetaCyc, so a group may be only a fragment of its pathway.

reaction | equation | compartment | EC | gene rule | PMID
3-Carboxy-3-hydroxy-4-methylpentanoate 3-methyl-2-oxobutanoate-lyase | H2O + Acetyl-CoA + 3-Methyl-2-oxobutanoate -> CoA + H+ + 2-Isopropylmalate | cytosol_0 | 2.3.3.13, 4.1.3.12 | (kb|g.613.peg.462) or (kb|g.613.peg.106) | -
2-Isopropylmalate hydro-lyase | 2-Isopropylmalate <-> H2O + 2-Isopropylmaleate | cytosol_0 | 4.2.1.33 | (kb|g.613.peg.550) or (kb|g.613.peg.427) | -
3-Isopropylmalate hydro-lyase | 3-Isopropylmalate <-> H2O + 2-Isopropylmaleate | cytosol_0 | 4.2.1.33 | (kb|g.613.peg.427) and (kb|g.613.peg.550) | -
2 3 Dihydroxy 3 methylpentanoate hydro lyase | 2,3-Dihydroxy-3-methylvalerate -> H2O + 3MOP | cytosol_0 | 4.2.1.9 | kb|g.613.peg.185 | -
3-Isopropylmalate:NAD+ oxidoreductase | NAD + 3-Isopropylmalate <-> NADH + H+ + 2-isopropyl-3-oxosuccinate | cytosol_0 | 1.1.1.85 | kb|g.613.peg.167 | -
2-Oxo-4-methyl-3-carboxypentanoate decarboxylation | H+ + 2-isopropyl-3-oxosuccinate -> CO2 + 4MOP | cytosol_0 | - | unknown gene | -
2 3 Dihydroxy 3 methylpentanoate NADP oxidoreductase | NADP + 2,3-Dihydroxy-3-methylvalerate <-> NADPH + H+ + (R)-3-Hydroxy-3-methyl-2-oxopentanoate | cytosol_0 | 1.1.1.86 | kb|g.613.peg.348 | -
(S)-2-Aceto-2-hydroxybutanoate:NADP+ oxidoreductase (isomerizing) | 2-Aceto-2-hydroxybutanoate <-> (R)-3-Hydroxy-3-methyl-2-oxopentanoate | cytosol_0 | 1.1.1.86, 5.4.99.3 | kb|g.613.peg.348 | -
2 3 Dihydroxy 3 methylbutanoate NADP oxidoreductase | NADP + 2,3-Dihydroxy-isovalerate <-> NADPH + H+ + 2-Oxo-3-hydroxyisovalerate | cytosol_0 | 1.1.1.86 | kb|g.613.peg.348 | -

Genes: kb|g.613.peg.462, kb|g.613.peg.106, kb|g.613.peg.185, kb|g.613.peg.167, kb|g.613.peg.348, kb|g.613.peg.550, kb|g.613.peg.427

Subsystem: Valine, leucine and isoleucine biosynthesis